PWY-8328 in Enterobacter hormaechei
Subsystem of Enterobacter-Hormaechei (paromita98/RECONSTRUCTION-OF-GENOME-SCALE-METABOLIC-MODEL), a genome-scale metabolic model of Enterobacter hormaechei. It holds 3 reactions and 1 gene.

reaction | equation | compartment | EC | gene rule | PMID
rxn00175_c0: Acetate:CoA ligase (AMP-forming) | ATP + CoA + Acetate => PPi + H+ + AMP + Acetyl-CoA | cytosol | 6.2.1.1 | NZ_CP035385_1_349551_347596 | -
rxn00226_c0: ATP:acetate adenylyltransferase | ATP + Acetate => PPi + Acetyl adenylate | cytosol | 6.2.1.1 | NZ_CP035385_1_349551_347596 | -
rxn00176_c0: acetyl adenylate:CoA acetyltransferase | CoA + Acetyl adenylate => H+ + AMP + Acetyl-CoA | cytosol | 6.2.1.1 | NZ_CP035385_1_349551_347596 | -